One subsystem of AGORA2 Enterococcus faecium VAN 335, a genome-scale metabolic model of Enterococcus faecium VAN 335, version 2.01: 4 reactions and 7 genes.

1. Ferroxidase, EC 1.16.3.1
   4 Fe2+ + 4 H+ + O2 → 4 Fe3+ + 2 H2O  (cytosol)
   Genes: SKW_RS07575 or SKW_RS15985 or SKW_RS06375

2. GTP diphosphokinase, EC 2.7.6.5
   ATP + GTP → AMP + Guanosine 3-diphosphate 5-triphosphate + H+  (cytosol)
   Genes: (SKW_RS17135 or SKW_RS08010) or SKW_RS08115

3. Riboflavin Kinase, EC 2.7.1.26
   ATP + Riboflavin → ADP + FMN + H+  (cytosol)
   Genes: 1157469.3.970_17_19.peg

4. FMN Adenylyltransferase, EC 2.7.7.2
   ATP + FMN + H+ → FAD + Diphosphate  (cytosol)
   Genes: 1157469.3.970_17_19.peg

Genes: SKW_RS07575, SKW_RS15985, SKW_RS06375, 1157469.3.970_17_19.peg, SKW_RS17135, SKW_RS08010, SKW_RS08115

Subsystem: Vitamin B2 metabolism